Methane metabolism in Firmicutes bacterium CAG:83 (metagenomic species pangenome msp_0477)
Subsystem of Gut microbiome atlas model msp_0477, a genome-scale metabolic model of Firmicutes bacterium CAG:83 (metagenomic species pangenome msp_0477). It holds 4 reactions.
The model file names no subsystems; reactions are grouped by the subsystem or pathway that their identifiers have in BiGG, VMH, KEGG or MetaCyc, so a group may be only a fragment of its pathway.

- ATP + D-fructose-6-phosphate -> ADP + D-fructose-1,6-bisphosphate in the cytosol. ATP:D-fructose-6-phosphate 1-phosphotransferase (EC 2.7.1.11), no gene assigned.
- D-fructose-1,6-bisphosphate <-> Glycerone-phosphate + Glyceraldehyde3-phosphate in the cytosol. D-Fructose-1,6-bisphosphate D-glyceraldehyde-3-phosphate-lyase (EC 4.1.2.13), no gene assigned.
- Coenzyme F420 + H2 -> Reduced coenzyme F420 in the cytosol. Hydrogen:(acceptor) oxidoreductase (EC 1.12.98.1), no gene assigned.
- H2O + Formylmethanofuran <-> Formate + Methanofuran in the cytosol. rxn07849 (EC 1.2.99.5), no gene assigned.